Cofactor and Prosthetic Group Biosynthesis in Gordonia terrae
Subsystem of KBase model GCF_001698225.1, a genome-scale metabolic model of Gordonia terrae. It holds 6 reactions and 8 genes.
The model file names no subsystems; reactions are grouped by the subsystem or pathway that their identifiers have in BiGG, VMH, KEGG or MetaCyc, so a group may be only a fragment of its pathway.

- S-Adenosyl-L-methionine + S + Dethiobiotin → L-Methionine + H+ + BIOT + 5'-Deoxyadenosine in the cytosol. Biotin synthase (EC 2.8.1.6), encoded by bioB.
- NADH + H+ + 2-C-methyl-D-erythritol2-4-cyclodiphosphate → H2O + NAD + 1-Hydroxy-2-methyl-2-butenyl 4-diphosphate in the cytosol. 2C-methyl-D-erythritol 2,4 cyclodiphosphate dehydratase, encoded by ispG.
- ATP + L-Tyrosine + L-Cysteine + 1-deoxy-D-xylulose5-phosphate → H2O + CO2 + PPi + AMP + L-Alanine + 2 H+ + 4-Methyl-5--2-phosphoethyl-thiazole + 4-Hydroxy-benzylalcohol in the cytosol. thiazole phosphate synthesis, encoded by BCM27_RS16770 and BCM27_RS20785 and thiS and moeZ and BCM27_RS01840.
- S-Adenosyl-L-methionine + 2 H+ + Cobalt-precorrin 2 ⇌ S-Adenosyl-homocysteine + Cobalt-precorrin 3 in the cytosol. Cobalt-precorrin-2 C(20)-methyltransferase (EC 2.1.1.151), encoded by cobJ.
- S-Adenosyl-L-methionine + 2-Demethylmenaquinone 8 → S-Adenosyl-homocysteine + H+ + Menaquinone 8 in the cytosol. S-adenosylmethione:2-demethylmenaquinone methyltransferase, no gene assigned.
- H2O + NAD + AIR → NADH + 2 Formate + 4 H+ + 4-Amino-5-phosphomethyl-2-methylpyrimidine in the cytosol. 4-amino-2-methyl-5-phosphomethylpyrimidine synthetase, no gene assigned.